blankName (saracardoso/Metabolic_Models): Propanoate metabolism
Organism: Homo sapiens
21 reactions and 45 genes.

1. MAR00153, EC 6.2.1.17, 6.2.1.1, 3.1.2.2
   ATP + CoA + propanoate => AMP + PPi + propanoyl-CoA  (cytosol)
   Genes: ACSS3 or ACSS2 or ACSS1
   Evidence: PMID 11013297, 11013297, 10843999, 11150295, 1924964, 2009071, 7341659 Closed in the default model.

2. MAR04331, EC 6.2.1.17, 6.2.1.1
   AMP + H+ + propanoyl-CoA => CoA + propinol adenylate  (cytosol)
   Genes: ACSS3 or ACSS2 or ACSS1
   Evidence: PMID 10843999, 1924964, 2009071, 2884217, 7341659 Closed in the default model.

3. MAR08078
   H2O + OAA + propanoyl-CoA => 2-methylcitrate + CoA + H+  (cytosol)

4. MAR03800, EC 1.2.7.2
   2-oxobutyrate + CoA + NAD+ => CO2 + NADH + propanoyl-CoA  (mitochondria)
   Genes: BCKDHB and DLD and DBT and BCKDHA
   Evidence: PMID 2649080, 283398, 3718468, 9381974 Closed in the default model.

5. MAR03212, EC 1.3.99.3
   FAD + propanoyl-CoA => acrylyl-CoA + FADH2  (mitochondria)
   Genes: ACAD10 or ACADM or ACADS or ACAD8 or ACAD9 or ACADSB or ACAD11 Closed in the default model.

6. MAR03797, EC 6.2.1.17
   AMP + PPi + propanoyl-CoA => ATP + CoA + propanoate  (mitochondria)
   Genes: ACSS3 or ACSS2 or ACSS1
   Evidence: PMID 10843999, 11150295, 1924964, 2009071, 7341659 Closed in the default model.

7. MAR04460, EC 6.2.1.1, 6.2.1.17
   ATP + H+ + propanoate => PPi + propinol adenylate  (mitochondria)
   Genes: ACSS3 or ACSS2 or ACSS1
   Evidence: PMID 10843999, 1924964, 2009071, 2884217, 7341659 Closed in the default model.

8. Formation of 2-Methyl-3-Oxo-Valeryl Coa, EC 2.3.1.9
   2 propanoyl-CoA <=> CoA + 2-Methyl-3-Oxo-Valeryl Coenzyme A  (mitochondria)
   Genes: ACAT1

9. Formation of 2-Methyl-3-Oxo-Valerate
   H2O + 2-Methyl-3-Oxo-Valeryl Coenzyme A => CoA + H+ + 2-Methyl-3-Oxo-Valerate  (mitochondria)

10. MAR04105, EC 4.1.1.9
   H+ + malonyl-CoA => acetyl-CoA + CO2  (cytosol)
   Genes: MLYCD
   Evidence: PMID 101148, 10455107, 15003260, 4180063, 4731972, 5578610, 9869665 Closed in the default model.

11. MAR04106, EC 4.1.1.9
   H+ + malonyl-CoA => acetyl-CoA + CO2  (mitochondria)
   Genes: MLYCD
   Evidence: PMID 101148, 10455107, 15003260, 4180063, 4731972, 5578610, 9869665

12. MAR04107, EC 4.1.1.9
   H+ + malonyl-CoA => acetyl-CoA + CO2  (peroxisome)
   Genes: MLYCD
   Evidence: PMID 101148, 10455107, 15003260, 4180063, 4731972, 5578610, 9869665 Closed in the default model.

13. MAR04459, EC 6.2.1.1, 6.2.1.17
   ATP + H+ + propanoate => PPi + propinol adenylate  (cytosol)
   Genes: ACSS3 or ACSS2 or ACSS1
   Evidence: PMID 10843999, 1924964, 2009071, 2884217, 7341659 Closed in the default model.

14. MAR04464, EC 4.1.1.4
   acetoacetate + H+ => acetone + CO2  (mitochondria)
   Evidence: PMID 4076528, 4624981, 963888

15. MAR04741, EC 3.1.2.4
   3-hydroxypropionyl-CoA + H2O => CoA + H+ + hydracrylate  (mitochondria)
   Genes: HIBCH
   Evidence: PMID 10989434, 8188708, 8824301

16. MAR04497, EC 1.1.1.59
   hydracrylate + NAD+ => 3-oxopropanoate + H+ + NADH  (mitochondria)
   Genes: DHCR24
   Evidence: PMID 13672942

17. MAR04282, EC 1.2.1.18, 1.2.1.27
   3-oxopropanoate + CoA + NAD+ => acetyl-CoA + CO2 + NADH  (mitochondria)
   Genes: ALDH6A1
   Evidence: PMID 10989432, 1527093, 2768248, 4285894 Closed in the default model.

18. MAR09803
   2 H+ + malonyl-CoA + NADPH => H2O + NADP+ + 3-oxopropionyl-CoA  (mitochondria) Closed in the default model.

19. MAR09804, EC 1.1.1.-
   3-hydroxypropionyl-CoA + NADP+ => H+ + NADPH + 3-oxopropionyl-CoA  (mitochondria)
   Genes: HSD17B14 or HSD3B7 or DHRS2 or HTATIP2 or RDH10 or MDH1B or RDH12 or CBR4 or CTBP1 or RDH13 or BDH2 or HSD11B1L or SDR9C7 or SDR16C5 or HSD11B2 or SDR42E2 or SDR42E1 or WWOX or AKR1C1 or ADH5 or AKR1B10 or HSD17B11 or AKR1C4 or HSD17B8 or AKR1B15 or RDH14 Closed in the default model.

20. Acetate Coenzyme A Ligase (ADP-Forming), EC 6.2.1.13
   ATP + CoA + propanoate => ADP + Pi + propanoyl-CoA  (cytosol)
   Genes: ACSS2
   Evidence: PMID 10843999 Closed in the default model.

21. Formation of 2-Methyl-3-Hydroxy-Valerate
   H+ + NADH + 2-Methyl-3-Oxo-Valerate <=> NAD+ + 2-Methyl-3-Hydroxy-Valerate  (cytosol)

Genes: ACSS3, ACSS2, ACSS1, ACAD10, ACADM, ACADS, ACAD8, ACAD9, ACADSB, ACAD11, BCKDHB, DLD, DBT, BCKDHA, MLYCD, ALDH6A1, DHCR24, HIBCH, HSD17B14, HSD3B7, DHRS2, HTATIP2, RDH10, MDH1B, RDH12, CBR4, CTBP1, RDH13, BDH2, HSD11B1L, SDR9C7, SDR16C5, HSD11B2, SDR42E2, SDR42E1, WWOX, AKR1C1, ADH5, AKR1B10, HSD17B11, AKR1C4, HSD17B8, AKR1B15, RDH14, ACAT1